acetaldehyde biosynthesis I in an organism or community that the file does not name
Subsystem of filtered-Reactions.tbl (DriesClose/Validation-PaRMMoSaHN), a genome-scale metabolic model of an organism or community that the file does not name. It holds 17 reactions and 5 genes.

1. Ethanol:NAD+ oxidoreductase (rxn00543_c0), EC 1.1.1.1
   NAD + Ethanol <=> H+ + NADH + Acetaldehyde  (cytosol)
   Genes: EABAIN_11850

2. Glycerol:NAD+ oxidoreductase (rxn00763_c0), EC 1.1.1.1
   NAD + Glycerol <=> H+ + NADH + D-Glyceraldehyde  (cytosol)
   Genes: EABAIN_01540 or EABAIN_01890 or EABAIN_06590 or EABAIN_10490 or EABAIN_11850

3. Retinol:NAD+ oxidoreductase (rxn01530_c0), EC 1.1.1.1
   NAD + Retinol <=> H+ + NADH + Retinal  (cytosol)
   Genes: EABAIN_11850

4. Propane-1,3-diol:NAD+ 1-oxidoreductase (rxn01710_c0), EC 1.1.1.1
   H+ + NADH + Propanal <=> NAD + Optal  (cytosol)
   Genes: EABAIN_11850

5. Phenylethylalcohol:NAD+ oxidoreductase (rxn01902_c0), EC 1.1.1.1
   NAD + 2-phenylethanol <=> H+ + NADH + alpha-Tolualdehyde  (cytosol)
   Genes: EABAIN_11850

6. 4-Hydroxyphenylethanol:NAD+ oxidoreductase (rxn02996_c0), EC 1.1.1.1
   NAD + Tyrosol <=> H+ + NADH + 4-Hydroxyphenylacetaldehyde  (cytosol)
   Genes: EABAIN_11850

7. rxn03282 (rxn03282_c0), EC 1.1.1.1
   NAD + 5beta-Cholestane-3alpha,7alpha,26-triol <=> H+ + NADH + 3alpha,7alpha-Dihydroxy-5beta-cholestan-26-al  (cytosol)
   Genes: EABAIN_11850

8. 3,4-Dihydroxyphenylethyleneglycol:NAD+ oxidoreductase (rxn03333_c0), EC 1.1.1.1
   NAD + 3,4-Dihydroxyphenylethyleneglycol <=> H+ + NADH + 3,4-Dihydroxymandelaldehyde  (cytosol)
   Genes: EABAIN_11850

9. 3-Methylbutanol:NAD(P) oxidoreductase (rxn03955_c0), EC 1.1.1.1
   NAD + Isoamyl alcohol <=> H+ + NADH + 3-Methylbutanal  (cytosol)
   Genes: EABAIN_11850

10. 1-hydroxymethylnaphthalene:NAD+ oxidoreductase (rxn04726_c0), EC 1.1.1.1
   NAD + 1-Naphthalenemethanol <=> H+ + NADH + 1-Naphthaldehyde  (cytosol)
   Genes: EABAIN_11850

11. (2-naphthyl)methanol:NAD+ oxidoreductase (rxn04736_c0), EC 1.1.1.1
   NAD + (2-Naphthyl)methanol <=> H+ + NADH + 2-Naphthaldehyde  (cytosol)
   Genes: EABAIN_11850

12. Trichloroethanol:NAD+ oxidoreductase (rxn04908_c0), EC 1.1.1.1
   H+ + NADH + Chloral hydrate => H2O + NAD + Trichloroethanol  (cytosol)
   Genes: EABAIN_11850

13. alcophosphamide:NAD+ oxidoreductase (rxn11809_c0), EC 1.1.1.1
   H+ + NADH + Aldophosphamide <=> NAD + Alcophosphamide  (cytosol)
   Genes: EABAIN_11850

14. 2-phenyl-1,3-propanediol monocarbamate:NAD+ oxidoreductase (rxn11834_c0), EC 1.1.1.1
   NAD + 2-Phenyl-1,3-propanediol monocarbamate <=> H+ + NADH + 3-Carbamoyl-2-phenylpropionaldehyde  (cytosol)
   Genes: EABAIN_11850

15. 4-hydroxy-5-phenyltetrahydro-1,3-oxazin-2-one:NAD+ oxidoreductase (rxn11838_c0), EC 1.1.1.1
   NAD + 4-Hydroxy-5-phenyltetrahydro-1,3-oxazin-2-one <=> H+ + NADH + 5-Phenyl-1,3-oxazinane-2,4-dione  (cytosol)
   Genes: EABAIN_11850

16. trans-3-Chloro-2-propene-1-ol:NAD+ oxidoreductase (rxn14054_c0), EC 1.1.1.1
   NAD + trans-3-Chloro-2-propene-1-ol <=> H+ + NADH + 3-Chloroallyl aldehyde  (cytosol)
   Genes: EABAIN_11850

17. cis-3-Chloro-2-propene-1-ol:NAD+ oxidoreductase (rxn14089_c0), EC 1.1.1.1
   NAD + cis-3-Chloro-2-propene-1-ol <=> H+ + NADH + cis-3-Chloroallyl aldehyde  (cytosol)
   Genes: EABAIN_11850